One subsystem of 1950536.0 (lanl/friendlyNets), a genome-scale metabolic model of Bacteroidales bacterium UBA4070: 7 reactions and 8 genes.
The model file names no subsystems; reactions are grouped by the subsystem or pathway that their identifiers have in BiGG, VMH, KEGG or MetaCyc, so a group may be only a fragment of its pathway.

1. ATP:D-tagatose-6-phosphate 1-phosphotransferase, EC 2.7.1.11, 2.7.1.144, 2.7.1.56
   D-Tagatose 6-phosphate + ATP -> D-Tagatose 1,6-biphosphate + ADP + H+  (cytosol)
   Genes: MDA3823722.1 or MDA3821417.1 or MDA3822058.1

2. UDPglucose 4-epimerase, EC 5.1.3.2
   UDP-glucose <-> UDP-galactose  (cytosol)
   Genes: MDA3821081.1

3. a-galactosidase (stachyose), EC 3.2.1.22
   Stachyose + H2O -> Galactose + Melitose  (cytosol)
   Genes: MDA3821156.1 or MDA3821347.1

4. melibiose galactohydrolase, EC 3.2.1.22
   Melibiose + H2O <-> D-Glucose + Galactose  (cytosol)
   Genes: MDA3821156.1 or MDA3821347.1

5. ATP:D-galactose 1-phosphotransferase, EC 2.7.1.6
   ATP + Galactose -> D-Galactose 1-phosphate + ADP + H+  (cytosol)
   Genes: MDA3823677.1 or MDA3823333.1

6. Raffinose galactohydrolase, EC 3.2.1.22
   Melitose + H2O -> Sucrose + Galactose  (cytosol)
   Genes: MDA3821156.1 or MDA3821347.1

7. rxn03838, EC 3.2.1.22
   Manninotriose + H2O -> Galactose + Melibiose  (cytosol)
   Genes: MDA3821156.1 or MDA3821347.1

Genes: MDA3823722.1, MDA3821417.1, MDA3822058.1, MDA3821081.1, MDA3821156.1, MDA3821347.1, MDA3823677.1, MDA3823333.1

Subsystem: Galactose metabolism